AGORA2 Staphylococcus aureus M1556: Folate metabolism
Organism: Staphylococcus aureus M1556
24 reactions and 18 genes.

reaction | equation | compartment | EC | gene rule | PMID
ADCS: 4-amino-4-deoxychorismate synthase | chorismate + L-glutamine → 4-amino-4-deoxychorismate + L-glutamate | cytosol | 2.6.1.85 | 1158503.3.632_21.peg or 1158503.3.633_22.peg | -
ADCL: 4-aminobenzoate synthase | 4-amino-4-deoxychorismate → 4-Aminobenzoate + H+ + Pyruvate | cytosol | 4.1.3.38 | 1158503.3.633_22.peg or 1158503.3.634.peg | -
DHPS: dihydropteroate synthase | 2-Amino-4-hydroxy-6-hydroxymethyl-7,8-dihydropteridine + 4-Aminobenzoate → Dihydropteroate + H2O | cytosol | 2.5.1.15 | UEM_RS06215 | -
DHFS: dihydrofolate synthase | ATP + Dihydropteroate + L-glutamate → ADP + 7,8-Dihydrofolate + H+ + phosphate | cytosol | 6.3.2.12 | 1158503.3.1538_11_19.peg | -
DHFOR2: dihydrofolate reductase | 7,8-Dihydrofolate + NADP+ ⇌ Folate + NADPH | cytosol | 1.5.1.3 | UEM_RS10560 | -
DHFR: Dihydrofolate Reductase | 7,8-Dihydrofolate + H+ + NADPH ⇌ NADP+ + 5,6,7,8-Tetrahydrofolate | cytosol | 1.5.1.3 | 1158503.3.1293_12.peg | -
FPGS_tm: TetrahydrofolateL-glutamate gamma-ligase (ADP-forming) | ATP + L-glutamate + 5,6,7,8-Tetrahydrofolate → ADP + H+ + phosphate + Tetrahydrofolyl-[Glu](2) | cytosol | 6.3.2.17 | 1158503.3.1538_11_19.peg | -
FTHFL: Formate-Tetrahydrofolate Ligase | ATP + Formate + 5,6,7,8-Tetrahydrofolate → 10-Formyltetrahydrofolate + ADP + phosphate | cytosol | 6.3.2.17 | UEM_RS12070 | -
FPGS7: Folylpolyglutamate Synthetase (10Fthf) | 10-Formyltetrahydrofolate + ATP + 4 L-glutamate → 10-formyltetrahydrofolate-[Glu](5) + ADP + 3 H2O + H+ + phosphate | cytosol | 6.3.2.17 | UEM_RS11740 and UEM_RS11740 | -
MTHFC: Methenyltetrahydrofolate Cyclohydrolase | H2O + 5,10-Methenyltetrahydrofolate ⇌ 10-Formyltetrahydrofolate + H+ | cytosol | 3.5.4.9 | UEM_RS12070 or (UEM_RS08750 and UEM_RS08750) | -
FOLD3: dihydropteroate synthase | 2-Amino-4-hydroxy-6-hydroxymethyl-7,8-dihydropteridine diphosphate + 4-Aminobenzoate → Dihydropteroate + Diphosphate | cytosol | 2.5.1.15 | 1158503.3.433.peg | -
AKP1: alkaline phosphatase (Dihydroneopterin) | 7,8-dihydroneopterin 3-triphosphate(4-) + 3 H2O → Dihydroneopterin + 2 H+ + 3 phosphate | cytosol | 3.1.3.1 | UEM_RS16860 | -
DHNPA: dihydroneopterin aldolase | Dihydroneopterin → 2-Amino-4-hydroxy-6-hydroxymethyl-7,8-dihydropteridine + glycolaldehyde | cytosol | 4.1.2.25 | 1158503.3.434_7.peg | -
HPPK: 2-amino-4-hydroxy-6-hydroxymethyldihydropteridine diphosphokinase | 2-Amino-4-hydroxy-6-hydroxymethyl-7,8-dihydropteridine + ATP → 2-Amino-4-hydroxy-6-hydroxymethyl-7,8-dihydropteridine diphosphate + AMP + H+ | cytosol | 2.7.6.3 | 1158503.3.435.peg | -
DAPMDH: Meso-diaminopimelate D-dehydrogenase | meso-2,6-Diaminoheptanedioate + H2O + NADP+ ⇌ H+ + L-2-Amino-6-oxopimelate + NADPH + Ammonium | cytosol | 1.4.1.16 | 1158503.3.1268.peg | -
DNTPPA: Dihydroneopterin triphosphate pyrophosphatase | 7,8-dihydroneopterin 3-triphosphate(4-) + H2O → Dihydroneopterin monophosphate + H+ + Diphosphate | cytosol | 3.6.1.- | - | -
DNMPPA: Dihydroneopterin monophosphate dephosphorylase | Dihydroneopterin monophosphate + H2O → Dihydroneopterin + phosphate | cytosol | 3.6.1.- | - | -
FTHFCL: 5-Formethyltetrahydrofolate Cyclo-Ligase | 5-formyltetrahydrofolate(2-) + ATP → ADP + 5,10-Methenyltetrahydrofolate + phosphate | cytosol | 6.3.3.2 | UEM_RS11150 | -
MTHFD: Methylenetetrahydrofolate Dehydrogenase (NADP) | 5,10-Methylenetetrahydrofolate + NADP+ ⇌ 5,10-Methenyltetrahydrofolate + NADPH | cytosol | 1.5.1.5 | UEM_RS08750 and UEM_RS08750 | -
METFR: methylenetetrahydrofolate reductase NADPH2 | 5-Methyltetrahydrofolate + NADP+ ⇌ 2 H+ + 5,10-Methylenetetrahydrofolate + NADPH | cytosol | 1.5.1.20 | UEM_RS05565 | -
r0120: GTP 7, 8-8, 9-Dihydrolase | GTP + H2O → Formamidopyrimidine nucleoside triphosphate | cytosol | 3.5.4.16 | UEM_RS06540 | -
r0775: Formamidopyrimidine Nucleoside Triphosphate 7, 8-8, 9-Dihydrolase | Formamidopyrimidine nucleoside triphosphate + H2O → 2,5-Diaminopyrimidine nucleoside triphosphate + Formate + H+ | cytosol | 3.5.4.16 | UEM_RS06540 | -
r0777: GTP 7, 8-8, 9-Dihydrolase | 2,5-Diaminopyrimidine nucleoside triphosphate → 2,5-Diamino-6-(5-triphosphoryl-3,4-trihydroxy-2-oxopentyl)- amino-4-oxopyrimidine | cytosol | 3.5.4.16 | UEM_RS06540 | -
r0708: 2-Amino-4-Hydroxy-6- (Erythro-1, 2, 3-Trihydroxypropyl) Dihydropteridine Triphosphate 7, 8-8, 9-Dihydrolase | 7,8-dihydroneopterin 3-triphosphate(4-) + H2O → 2,5-Diamino-6-(5-triphosphoryl-3,4-trihydroxy-2-oxopentyl)- amino-4-oxopyrimidine | cytosol | 3.5.4.16 | UEM_RS06540 | -